AGORA2 Streptococcus agalactiae LADL 05 108a: Methionine and cysteine metabolism
Organism: Streptococcus agalactiae LADL 05 108a
18 reactions and 21 genes.

reaction | equation | compartment | EC | gene rule | PMID
CYSDS: Cysteine Desulfhydrase | L-cysteine + Water → Hydrogen sulfide + Ammonium + Pyruvate | cytosol | 4.4.1.1 | QZ37_RS05340 or WP_000568318.1 | -
SLBSL: 3-sulfolactate bisulfite-lyase | 3-Sulfolactate ⇌ proton + Pyruvate + Sulfite | cytosol | - | QZ37_RS06265 or WP_001116198.1 | -
AHSERL3: O-Acetyl-L-homoserine acetate-lyase | O-Acetyl-L-homoserine + Reduced thioredoxin + thiosulfate(2-) ⇌ Acetate + proton + L-homocysteine + Sulfite + Oxidized thioredoxin | cytosol | 2.5.1.49 | - | -
AHC: Adenosylhomocysteinase | S-Adenosyl-L-homocysteine + Water ⇌ Adenosine + L-homocysteine | cytosol | 3.3.1.1 | QZ37_RS07060 or WP_000158747.1 or WP_000128168.1 | -
HCYSMT: homocysteine S-methyltransferase | S-Adenosyl-L-methionine + L-homocysteine → S-Adenosyl-L-homocysteine + proton + L-methionine | cytosol | 2.1.1.10 | QZ37_RS05450 or WP_000532336.1 | -
5MTHCYST: Methyltransferase | 5 Methyltetrahydropteroyltri L glutamate + S-Adenosyl-L-homocysteine + proton ⇌ S-Adenosyl-L-methionine + Tetrahydropteroyltri L glutamate | cytosol | 2.1.1.- | QZ37_RS08505 | -
AHCYSNS_r: S-adenosylhomocysteine nucleosidase reversible | S-Adenosyl-L-homocysteine + Water ⇌ Adenine + S-Ribosyl-L-homocysteine | cytosol | 3.2.2.9 | QZ37_RS06505 and QZ37_RS06505 | -
RHCCE: S-ribosylhomocysteine cleavage enzyme | S-Ribosyl-L-homocysteine → 4,5-dihydroxy-2,3-pentanedione + L-homocysteine | cytosol | 4.4.1.21 | QZ37_RS00350 or WP_000159885.1 | -
HCYSMT2: Homocysteine Methyltransferase | L-homocysteine + S-Methyl-L-methionine → proton + 2 L-methionine | cytosol | 2.1.1.10 | QZ37_RS05450 or WP_000532336.1 | -
METAT: Methionine Adenosyltransferase | ATP + Water + L-methionine → S-Adenosyl-L-methionine + hydrogenphosphate + Diphosphate | cytosol | 2.5.1.6 | QZ37_RS03675 | -
METSOXR1r: L-methionine-S-oxide reductase, reversible | L-Methionine Sulfoxide + Reduced thioredoxin ⇌ Water + L-methionine + Oxidized thioredoxin | cytosol | 1.8.4.13, 1.8.4.14 | QZ37_RS06400 | -
METS: Methionine Synthase | 5-Methyltetrahydrofolate + L-homocysteine → proton + L-methionine + 5,6,7,8-Tetrahydrofolate | cytosol | 2.1.1.13 | - | -
MTHPTGHM: 5 methyltetrahydropteroyltriglutamate homocysteine S methyltransferase | 5 Methyltetrahydropteroyltri L glutamate + L-homocysteine → L-methionine + Tetrahydropteroyltri L glutamate | cytosol | 2.1.1.14 | QZ37_RS08505 | -
CYSTL: cystathionine b-lyase | L-cystathionine + Water → L-homocysteine + Ammonium + Pyruvate | cytosol | 4.4.1.8 | QZ37_RS05340 or WP_000568318.1 | -
HSERTA: homoserine O-trans-acetylase | Acetyl-CoA + L-homoserine ⇌ O-Acetyl-L-homoserine + Coenzyme A | cytosol | 2.3.1.31 | - | -
MCLOR: 3-Mercaptolactate:NAD+ Oxidoreductase | 3-Mercaptolactate + Nicotinamide adenine dinucleotide ⇌ proton + 3-mercaptopyruvate + Nicotinamide adenine dinucleotide - reduced | cytosol | 1.1.1.27 | QOR44_RS04470 [WP_000127487.1] or QZ37_RS04175 | -
SERATi: Serine acetyltransferase (EC 2.3.1.30) | Acetyl-CoA + L-serine → O-Acetyl-L-serine + Coenzyme A | cytosol | 2.3.1.30 | QZ37_RS01855 or cysE [WP_000539954.1] | -
r0060: L-Serine Ammonia-Lyase Ec:4.3.1.17 | L-serine → Ammonium + Pyruvate | cytosol | 4.3.1.17 | QZ37_RS08890 and QZ37_RS08895 | -

Genes: QZ37_RS08505, QZ37_RS07060, WP_000158747.1, WP_000128168.1, QZ37_RS06505, QZ37_RS05340, WP_000568318.1, QZ37_RS05450, WP_000532336.1, QOR44_RS04470, QZ37_RS04175, QZ37_RS03675, QZ37_RS06400, QZ37_RS00350, WP_000159885.1, QZ37_RS01855, cysE, QZ37_RS06265, WP_001116198.1, QZ37_RS08890, QZ37_RS08895